One subsystem of KBase model GCF_001865855.1, a genome-scale metabolic model of Nocardia seriolae: 7 reactions and 8 genes.
The model file names no subsystems; reactions are grouped by the subsystem or pathway that their identifiers have in BiGG, VMH, KEGG or MetaCyc, so a group may be only a fragment of its pathway.

1. Undecaprenyl-diphosphate phosphohydrolase, EC 3.6.1.27
   H2O + Bactoprenyl diphosphate => Phosphate + 2 H+ + Undecaprenylphosphate  (cytosol)
   Genes: NS506_RS07585 and NS506_RS23010
   KEGG R05627

2. UDPMurAc(oyl-L-Ala-D-gamma-Glu-L-Lys-D-Ala-D-Ala):undecaprenyl-phosphate phospho-N-acetylmuramoyl-pentapeptide-transferase, EC 2.7.8.13
   Undecaprenylphosphate + UDPMurAc(oyl-L-Ala-D-gamma-Glu-L-Lys-D-Ala-D-Ala) <=> UMP + MurAc(oyl-L-Ala-D-gamma-Glu-L-Lys-D-Ala-D-Ala)-diphospho- undecaprenol  (cytosol)
   Genes: NS506_RS36085 and NS506_RS16235 and NS506_RS23355
   KEGG R05629

3. UDP-N-acetylmuramoyl-L-alanyl-gamma-D-glutamyl-meso-2,6-diaminopimeloyl-D-alanyl-D-alanine:undecaprenyl-phosphate phospho-N-acetylmuramoyl-pentapeptide-transferase, EC 2.7.8.13
   Undecaprenylphosphate + UDP-N-acetylmuramoyl-L-alanyl-D-glutamyl-6-carboxy-L-lysyl-D-alanyl- D-alanine <=> UMP + Undecaprenyl-diphospho-N-acetylmuramoyl-L-alanyl-D-glutamyl-meso-2-6-diaminopimeloyl-D-alanyl-D-alanine  (cytosol)
   Genes: NS506_RS36085 and NS506_RS16235 and NS506_RS23355
   KEGG R05630

4. UDP-N-acetyl-D-glucosamine:undecaprenyl-diphospho-N-acetylmuramoyl-L-alanyl-gamma-D-glutamyl-meso-2,6-diaminopimeloyl-D-alanyl-D-alanine 4-beta-N-acetylglucosaminlytransferase, EC 2.4.1.227
   UDP-N-acetylglucosamine + Undecaprenyl-diphospho-N-acetylmuramoyl-L-alanyl-D-glutamyl-meso-2-6-diaminopimeloyl-D-alanyl-D-alanine <=> UDP + Undecaprenyl-diphospho-N-acetylmuramoyl--N-acetylglucosamine-L-ala-D-glu-meso-2-6-diaminopimeloyl-D-ala-D-ala  (cytosol)
   Genes: NS506_RS13165
   KEGG R05032

5. Undecaprenyl-diphospho-N-acetylmuramoyl-(N-acetylglucosamine)-, EC 6.3.1.2
   ATP + NH3 + Undecaprenyl-diphospho-N-acetylmuramoyl--N-acetylglucosamine-L-ala-D-glu-meso-2-6-diaminopimeloyl-D-ala-D-ala => ADP + Phosphate + H+ + Undecaprenyl-diphospho-N-acetylmuramoyl-(N-acetylglucosamine)-L-alanyl-D-glutaminyl-meso-2,6-diaminopimeloyl-D-alanyl-D-alanine  (cytosol)
   Genes: NS506_RS15155 and NS506_RS15275

6. UDP-N-acetyl-D-glucosamine:N-acetyl-alpha-D-muramyl(oyl-L-Ala-gamma-D-Glu-L-Lys-D-Ala-D-Ala)-diphosphoundecaprenol 4-beta-N-acetylglucosaminlytransferase, EC 2.4.1.227
   UDP-N-acetylglucosamine + MurAc(oyl-L-Ala-D-gamma-Glu-L-Lys-D-Ala-D-Ala)-diphospho- undecaprenol <=> UDP + Undecaprenyl-diphospho-N-acetylmuramoyl-(N-acetylglucosamine)-L-alanyl-gamma-D-glutamyl-L-lysyl-D-alanyl-D-alanine  (cytosol)
   Genes: NS506_RS13165
   KEGG R05662

7. Undecaprenyl-diphospho-N-acetylmuramoyl-(N-acetylglucosamine)-L-alanyl-gamma-D-glutamyl-L-lysyl-D-alanyl-D-alanine:ammonia ligase (ADP-forming), EC 6.3.5.-
   ATP + NH3 + Undecaprenyl-diphospho-N-acetylmuramoyl-(N-acetylglucosamine)-L-alanyl-gamma-D-glutamyl-L-lysyl-D-alanyl-D-alanine => ADP + Phosphate + H+ + Undecaprenyl-diphospho-N-acetylmuramoyl-(N-acetylglucosamine)-L-alanyl-D-isoglutaminyl-L-lysyl-D-alanyl-D-alanine  (cytosol)
   Genes: NS506_RS15155 and NS506_RS15275
   KEGG R05030

Subsystem: Peptidoglycan biosynthesis